bc1001 (lanl/metconsin): Cell Envelope Biosynthesis
Organism: an organism or community that the file does not name
4 reactions and 2 genes.
The model file names no subsystems; reactions are grouped by the subsystem or pathway that their identifiers have in BiGG, VMH, KEGG or MetaCyc, so a group may be only a fragment of its pathway.

1. acyl-[acyl-carrier-protein] synthetase  (n-C16:1), EC 6.2.1.20
   ATP + ACP + hexadecenoate → PPi + AMP + 2 H+ + Hexadecenoyl-ACP  (cytosol)
   Genes: ONEIEJOD_03281 and ONEIEJOD_00675
   MetaNetX MNXR135718

2. laurate-[acyl-carrier-protein] ligase, EC 6.2.1.20
   ATP + ddca + ACP → PPi + AMP + H+ + Dodecanoyl-ACP  (cytosol)
   Genes: ONEIEJOD_03281 and ONEIEJOD_00675
   MetaNetX MNXR117984

3. acyl-[acyl-carrier-protein] synthetase  (n-C14:1), EC 6.2.1.20
   ATP + ACP + tetradecenoate → PPi + AMP + 2 H+ + Tetradecenoyl-ACP  (cytosol)
   Genes: ONEIEJOD_03281 and ONEIEJOD_00675
   MetaNetX MNXR135716

4. myristate-[acyl-carrier-protein] ligase, EC 6.2.1.20
   ATP + ACP + Myristic acid → AMP + H+ + PPi + Myristoyl-ACP  (cytosol)
   MetaNetX MNXR117985